Metabolic pathways - Francisella tularensis subsp. holarctica OSU18 (part 3 of 5)
KEGG pathway fth01100
Organism: Francisella tularensis subsp. holarctica OSU18 (Prokaryotes > Bacteria > other Gammaproteobacteria > Francisella)
Derived from the reference map by orthology, which does not show that the pathway is active here.

[Valine/isoleucine biosynthesis, pyruvate => valine / 2-oxobutanoate => isoleucine (module M00019, partly present)]
Step 3: 3-Hydroxy-3-methyl-2-oxobutanoic acid => (R)-2,3-Dihydroxy-3-methylbutanoate. (R)-2,3-Dihydroxy-3-methylbutanoate + NADP+ <=> 3-Hydroxy-3-methyl-2-oxobutanoic acid + NADPH + H+ (R04440, EC 1.1.1.86). Catalysed by ketol-acid reductoisomerase: ilvC.
Alternative to steps 2-3: (S)-2-Acetolactate => (R)-2,3-Dihydroxy-3-methylbutanoate. (R)-2,3-Dihydroxy-3-methylbutanoate + NADP+ <=> (S)-2-Acetolactate + NADPH + H+ (R04439, EC 1.1.1.86). Catalysed by ketol-acid reductoisomerase: ilvC.
Step 4: (R)-2,3-Dihydroxy-3-methylbutanoate <=> 3-Methyl-2-oxobutanoic acid. Reaction R04441. No gene is listed for this step.
Step 5: 3-Methyl-2-oxobutanoic acid <=> L-Valine. L-Valine + 2-Oxoglutarate <=> 3-Methyl-2-oxobutanoic acid + L-Glutamate (R01214, EC 2.6.1.42). Catalysed by branched-chain amino acid aminotransferase: ilvE (FTH_0122).
Step 6: New starting compound: 2-Oxobutanoate <=> (S)-2-Aceto-2-hydroxybutanoate. Pyruvate + 2-Oxobutanoate <=> (S)-2-Aceto-2-hydroxybutanoate + CO2 (R08648, EC 2.2.1.6). Catalysed by acetolactate synthase I/III small subunit: ilvH.
Step 7: (S)-2-Aceto-2-hydroxybutanoate <=> (R)-3-Hydroxy-3-methyl-2-oxopentanoate (R05069, EC 1.1.1.86). Catalysed by ketol-acid reductoisomerase: ilvC.
Step 8: (R)-3-Hydroxy-3-methyl-2-oxopentanoate => (R)-2,3-Dihydroxy-3-methylpentanoate. (R)-2,3-Dihydroxy-3-methylpentanoate + NADP+ <=> (R)-3-Hydroxy-3-methyl-2-oxopentanoate + NADPH + H+ (R05068, EC 1.1.1.86). Catalysed by ketol-acid reductoisomerase: ilvC.
Step 9: (R)-2,3-Dihydroxy-3-methylpentanoate <=> (S)-3-Methyl-2-oxopentanoic acid. Reaction R05070. No gene is listed for this step.
Step 10: (S)-3-Methyl-2-oxopentanoic acid <=> L-Isoleucine. L-Isoleucine + 2-Oxoglutarate <=> (S)-3-Methyl-2-oxopentanoic acid + L-Glutamate (R02199, EC 2.6.1.42). Catalysed by branched-chain amino acid aminotransferase: ilvE.

[KDO2-lipid A biosynthesis, Raetz pathway, LpxL-LpxM type (module M00060, partly present)]
Step 1: UDP-N-acetyl-alpha-D-glucosamine <=> UDP-3-O-(3-hydroxytetradecanoyl)-N-acetylglucosamine. (3R)-3-Hydroxytetradecanoyl-[acyl-carrier protein] + UDP-N-acetyl-alpha-D-glucosamine <=> Acyl-carrier protein + UDP-3-O-(3-hydroxytetradecanoyl)-N-acetylglucosamine (R04567, EC 2.3.1.129). Catalysed by UDP-N-acetylglucosamine acyltransferase: lpxA (FTH_0541).
Step 2: UDP-3-O-(3-hydroxytetradecanoyl)-N-acetylglucosamine <=> UDP-3-O-(3-hydroxytetradecanoyl)-D-glucosamine. UDP-3-O-(3-hydroxytetradecanoyl)-N-acetylglucosamine + H2O <=> UDP-3-O-(3-hydroxytetradecanoyl)-D-glucosamine + Acetate (R04587, EC 3.5.1.108). Catalysed by UDP-3-O-[3-hydroxymyristoyl] N-acetylglucosamine deacetylase: lpxC (FTH_1829).
Step 3: UDP-3-O-(3-hydroxytetradecanoyl)-D-glucosamine <=> UDP-2,3-bis(3-hydroxytetradecanoyl)glucosamine. UDP-3-O-(3-hydroxytetradecanoyl)-D-glucosamine + (3R)-3-Hydroxytetradecanoyl-[acyl-carrier protein] <=> UDP-2,3-bis(3-hydroxytetradecanoyl)glucosamine + Acyl-carrier protein (R04550, EC 2.3.1.191). Catalysed by UDP-3-O-[3-hydroxymyristoyl] glucosamine N-acyltransferase: lpxD (FTH_0191), lpxD2 (FTH_0539).
Step 4: UDP-2,3-bis(3-hydroxytetradecanoyl)glucosamine <=> Lipid X. UDP-2,3-bis(3-hydroxytetradecanoyl)glucosamine + H2O <=> UMP + Lipid X (R04549, EC 3.6.1.54). Catalysed by UDP-2,3-diacylglucosamine hydrolase: lpxH (FTH_0503).
Step 5: UDP-2,3-bis(3-hydroxytetradecanoyl)glucosamine + Lipid X <=> Lipid A disaccharide. UDP-2,3-bis(3-hydroxytetradecanoyl)glucosamine + Lipid X <=> UDP + Lipid A disaccharide (R04606, EC 2.4.1.182). Catalysed by lipid-A-disaccharide synthase: lpxB (FTH_0542).
Step 6: Lipid A disaccharide <=> 2,3,2'3'-Tetrakis(3-hydroxytetradecanoyl)-D-glucosaminyl-1,6-beta-D-glucosamine 1,4'-bisphosphate. ATP + Lipid A disaccharide <=> ADP + 2,3,2'3'-Tetrakis(3-hydroxytetradecanoyl)-D-glucosaminyl-1,6-beta-D-glucosamine 1,4'-bisphosphate (R04657, EC 2.7.1.130). Catalysed by tetraacyldisaccharide 4'-kinase: lpxK (FTH_1608).
Step 7: 2,3,2'3'-Tetrakis(3-hydroxytetradecanoyl)-D-glucosaminyl-1,6-beta-D-glucosamine 1,4'-bisphosphate <=> 3-Deoxy-D-manno-octulosonyl-lipid IV(A). 2,3,2'3'-Tetrakis(3-hydroxytetradecanoyl)-D-glucosaminyl-1,6-beta-D-glucosamine 1,4'-bisphosphate + CMP-3-deoxy-D-manno-octulosonate <=> 3-Deoxy-D-manno-octulosonyl-lipid IV(A) + CMP (R04658, EC 2.4.99.12). Catalysed by 3-deoxy-D-manno-octulosonic-acid transferase: waaA (FTH_0549).
Step 8: 3-Deoxy-D-manno-octulosonyl-lipid IV(A) <=> KDO2-lipid IVA. 3-Deoxy-D-manno-octulosonyl-lipid IV(A) + CMP-3-deoxy-D-manno-octulosonate <=> KDO2-lipid IVA + CMP (R05074, EC 2.4.99.13). Catalysed by 3-deoxy-D-manno-octulosonic-acid transferase: waaA.
Step 9: KDO2-lipid IVA <=> Lauroyl-KDO2-lipid IV(A). Dodecanoyl-[acyl-carrier protein] + KDO2-lipid IVA <=> Lauroyl-KDO2-lipid IV(A) + Acyl-carrier protein (R05146, EC 2.3.1.241). Catalysed by Kdo2-lipid IVA lauroyltransferase/acyltransferase: FTH_0173, FTH_0174.
Step 10: Lauroyl-KDO2-lipid IV(A) <=> KDO2-lipid A. Reaction R05075. No gene is listed for this step.

[Glycolysis (Embden-Meyerhof pathway), glucose => pyruvate (module M00001, partly present)]
Step 1: alpha-D-Glucose <=> alpha-D-Glucose 6-phosphate. Reaction R01786 (glk, FTH_1250, FTH_1480), as in step 1 of module M00549.
Step 2: alpha-D-Glucose 6-phosphate <=> D-Fructose 6-phosphate (R13199, EC 5.3.1.9). Catalysed by glucose-6-phosphate isomerase: pgi (FTH_1430).
Step 3: D-Fructose 6-phosphate <=> D-Fructose 1,6-bisphosphate. Reaction R00756 or R05805. No gene is listed for this step.
Step 4: D-Fructose 1,6-bisphosphate <=> Glycerone phosphate + D-Glyceraldehyde 3-phosphate. Reaction R01068 (fba), as in step 7 of module M00003.
Step 5: Glycerone phosphate <=> D-Glyceraldehyde 3-phosphate. Reaction R01015 (tpiA), as in step 6 of module M00003.
Step 6: D-Glyceraldehyde 3-phosphate <=> 3-Phospho-D-glyceroyl phosphate. Reaction R01061 (gapA), as in step 5 of module M00003.
Step 7: 3-Phospho-D-glyceroyl phosphate <=> 3-Phospho-D-glycerate. Reaction R01512 (pgk), as in step 4 of module M00003.
Step 8: 3-Phospho-D-glycerate <=> 2-Phospho-D-glycerate. Reaction R01518 (gpmI), as in step 3 of module M00003.
Step 9: 2-Phospho-D-glycerate <=> Phosphoenolpyruvate. Reaction R00658 (eno), as in step 2 of module M00003.
Step 10: Phosphoenolpyruvate <=> Pyruvate. ATP + Pyruvate <=> ADP + Phosphoenolpyruvate (R00200, EC 2.7.1.40). Catalysed by pyruvate kinase: pykA (FTH_1123).

[Heme biosynthesis, plants and bacteria, glutamate => heme (module M00121, partly present)]
Step 1: L-Glutamate <=> L-Glutamyl-tRNA(Glu). tRNA(Glu) + L-Glutamate + ATP <=> L-Glutamyl-tRNA(Glu) + Diphosphate + AMP (R05578, EC 6.1.1.17). Catalysed by glutamyl-tRNA synthetase: gltX (FTH_0213).
Step 2: L-Glutamyl-tRNA(Glu) <=> (S)-4-Amino-5-oxopentanoate. L-Glutamyl-tRNA(Glu) + NADPH + H+ <=> (S)-4-Amino-5-oxopentanoate + tRNA(Glu) + NADP+ (R04109, EC 1.2.1.70). Catalysed by glutamyl-tRNA reductase: hemA (FTH_1661).
Step 3: (S)-4-Amino-5-oxopentanoate <=> 5-Aminolevulinate. 5-Aminolevulinate <=> (S)-4-Amino-5-oxopentanoate (R02272, EC 5.4.3.8). Catalysed by glutamate-1-semialdehyde 2,1-aminomutase: hemL (FTH_1255).
Step 4: 5-Aminolevulinate <=> Porphobilinogen. 2 5-Aminolevulinate <=> Porphobilinogen + 2 H2O (R00036, EC 4.2.1.24). Catalysed by porphobilinogen synthase: hemB (FTH_1548).
Step 5: Porphobilinogen <=> Hydroxymethylbilane. 4 Porphobilinogen + H2O <=> Hydroxymethylbilane + 4 Ammonia (R00084, EC 2.5.1.61). Catalysed by hydroxymethylbilane synthase: hemC (FTH_0132).
Step 6: Hydroxymethylbilane <=> Uroporphyrinogen III. Hydroxymethylbilane <=> Uroporphyrinogen III + H2O (R03165, EC 4.2.1.75). Catalysed by uroporphyrinogen-III synthase: hemD (FTH_0657).
Step 7: Uroporphyrinogen III <=> Coproporphyrinogen III. Uroporphyrinogen III <=> Coproporphyrinogen III + 4 CO2 (R03197, EC 4.1.1.37). Catalysed by uroporphyrinogen decarboxylase: hemE (FTH_1749).
Step 8: Coproporphyrinogen III <=> Protoporphyrinogen IX. Coproporphyrinogen III + Oxygen <=> Protoporphyrinogen IX + 2 CO2 + 2 H2O (R03220, EC 1.3.3.3). Catalysed by coproporphyrinogen III oxidase: hemF (FTH_0997).
Step 9: Protoporphyrinogen IX <=> Protoporphyrin. Reaction R03222 or R09489 or R12605. No gene is listed for this step.
Step 10: Protoporphyrin <=> Heme. Protoporphyrin + Fe2+ <=> Heme + 2 H+ (R00310, EC 4.98.1.1). Catalysed by protoporphyrin/coproporphyrin ferrochelatase: hemH (FTH_0813).

[Riboflavin biosynthesis, plants and bacteria, GTP => riboflavin/FMN/FAD (module M00125, partly present)]
Step 1: GTP <=> 2,5-Diamino-6-(5-phospho-D-ribosylamino)pyrimidin-4(3H)-one. GTP + 4 H2O <=> Formate + 2,5-Diamino-6-(5-phospho-D-ribosylamino)pyrimidin-4(3H)-one + 2 Orthophosphate (R00425, EC 3.5.4.25). Catalysed by 3,4-dihydroxy 2-butanone 4-phosphate synthase / GTP cyclohydrolase II: ribA (FTH_0072).
Step 2: 2,5-Diamino-6-(5-phospho-D-ribosylamino)pyrimidin-4(3H)-one <=> 5-Amino-6-(5'-phosphoribosylamino)uracil. 2,5-Diamino-6-(5-phospho-D-ribosylamino)pyrimidin-4(3H)-one + H2O <=> 5-Amino-6-(5'-phosphoribosylamino)uracil + Ammonia (R03459, EC 3.5.4.26). Catalysed by diaminohydroxyphosphoribosylaminopyrimidine deaminase / 5-amino-6-(5-phosphoribosylamino)uracil reductase: ribD (FTH_0074).
Step 3: 5-Amino-6-(5'-phosphoribosylamino)uracil <=> 5-Amino-6-(5'-phospho-D-ribitylamino)uracil. 5-Amino-6-(5'-phospho-D-ribitylamino)uracil + NADP+ <=> 5-Amino-6-(5'-phosphoribosylamino)uracil + NADPH + H+ (R03458, EC 1.1.1.193). Catalysed by diaminohydroxyphosphoribosylaminopyrimidine deaminase / 5-amino-6-(5-phosphoribosylamino)uracil reductase: ribD.
Step 4: 5-Amino-6-(5'-phospho-D-ribitylamino)uracil <=> 5-Amino-6-(1-D-ribitylamino)uracil. Reaction R07280. No gene is listed for this step.
Step 5: New starting compound: D-Ribulose 5-phosphate <=> L-3,4-Dihydroxybutan-2-one 4-phosphate. D-Ribulose 5-phosphate <=> L-3,4-Dihydroxybutan-2-one 4-phosphate + Formate (R07281, EC 4.1.99.12). Catalysed by 3,4-dihydroxy 2-butanone 4-phosphate synthase / GTP cyclohydrolase II: ribA.
Step 6: 5-Amino-6-(1-D-ribitylamino)uracil + L-3,4-Dihydroxybutan-2-one 4-phosphate <=> 6,7-Dimethyl-8-(D-ribityl)lumazine. 5-Amino-6-(1-D-ribitylamino)uracil + L-3,4-Dihydroxybutan-2-one 4-phosphate <=> 6,7-Dimethyl-8-(D-ribityl)lumazine + 2 H2O + Orthophosphate (R04457, EC 2.5.1.78). Catalysed by 6,7-dimethyl-8-ribityllumazine synthase: ribH (FTH_0071).
Step 7: 6,7-Dimethyl-8-(D-ribityl)lumazine <=> Riboflavin. 2 6,7-Dimethyl-8-(D-ribityl)lumazine <=> Riboflavin + 5-Amino-6-(1-D-ribitylamino)uracil (R00066, EC 2.5.1.9). Catalysed by riboflavin synthase: ribB (FTH_0073).
Step 8: Riboflavin <=> FMN. ATP + Riboflavin <=> ADP + FMN (R00549, EC 2.7.1.26). Catalysed by riboflavin kinase / FMN adenylyltransferase: ribF (FTH_0429).
Step 9: FMN <=> FAD. ATP + FMN <=> Diphosphate + FAD (R00161, EC 2.7.7.2). Catalysed by riboflavin kinase / FMN adenylyltransferase: ribF.

[Ubiquinone biosynthesis, prokaryotes, chorismate (+ polyprenyl-PP) => ubiquinol (module M00117, partly present)]
Step 1: Chorismate <=> 4-Hydroxybenzoate. 4-Hydroxybenzoate + Pyruvate <=> Chorismate (R01302, EC 4.1.3.40). Catalysed by chorismate lyase: FTH_0351.
Step 2: 4-Hydroxybenzoate + all-trans-Polyprenyl diphosphate <=> 4-Hydroxy-3-polyprenylbenzoate. all-trans-Polyprenyl diphosphate + 4-Hydroxybenzoate <=> 4-Hydroxy-3-polyprenylbenzoate + Diphosphate (R05000, EC 2.5.1.39). Catalysed by 4-hydroxybenzoate polyprenyltransferase: ubiA (FTH_0350).
Step 3: 4-Hydroxy-3-polyprenylbenzoate <=> 2-Polyprenylphenol. Reaction R04985. No gene is listed for this step.
Step 4: 2-Polyprenylphenol <=> 2-Polyprenyl-6-hydroxyphenol. 2-Polyprenylphenol + NADPH + H+ + Oxygen <=> 2-Polyprenyl-6-hydroxyphenol + NADP+ + H2O (R08768, EC 1.14.13.240). Catalysed by 2-polyprenylphenol 6-hydroxylase: FTH_0729.
Step 5: 2-Polyprenyl-6-hydroxyphenol <=> 2-Polyprenyl-6-methoxyphenol. 2-Polyprenyl-6-hydroxyphenol + S-Adenosyl-L-methionine <=> 2-Polyprenyl-6-methoxyphenol + S-Adenosyl-L-homocysteine (R08769, EC 2.1.1.222). Catalysed by 2-polyprenyl-6-hydroxyphenyl methylase / 3-demethylubiquinone-9 3-methyltransferase: ubiG (FTH_1581).
Step 6: 2-Polyprenyl-6-methoxyphenol <=> 2-Methoxy-6-all-trans-polyprenyl-1,4-benzoquinol. 2-Polyprenyl-6-methoxyphenol + Oxygen <=> 2-Methoxy-6-all-trans-polyprenyl-1,4-benzoquinol + H2O (R12658, EC 1.14.13.-). Catalysed by 2-octaprenyl-6-methoxyphenol hydroxylase: ubiH (FTH_0728).
Step 7: 2-Methoxy-6-all-trans-polyprenyl-1,4-benzoquinol <=> 5-Methoxy-2-methyl-3-(all-trans-polyprenyl)benzene-1,4-diol. S-Adenosyl-L-methionine + 2-Methoxy-6-all-trans-polyprenyl-1,4-benzoquinol <=> S-Adenosyl-L-homocysteine + 5-Methoxy-2-methyl-3-(all-trans-polyprenyl)benzene-1,4-diol (R09737, EC 2.1.1.201). Catalysed by demethylmenaquinone methyltransferase / 2-methoxy-6-polyprenyl-1,4-benzoquinol methylase: ubiE (FTH_0397).
Step 8: 5-Methoxy-2-methyl-3-(all-trans-polyprenyl)benzene-1,4-diol <=> 3-Demethylubiquinol. 5-Methoxy-2-methyl-3-(all-trans-polyprenyl)benzene-1,4-diol + Reduced acceptor + Oxygen <=> 3-Demethylubiquinol + Acceptor + H2O (R12067, EC 1.14.99.60). Catalysed by 3-demethoxyubiquinol 3-hydroxylase: FTH_0968.
Step 9: 3-Demethylubiquinol <=> Ubiquinol. S-Adenosyl-L-methionine + 3-Demethylubiquinol <=> S-Adenosyl-L-homocysteine + Ubiquinol (R12657, EC 2.1.1.64). Catalysed by 2-polyprenyl-6-hydroxyphenyl methylase / 3-demethylubiquinone-9 3-methyltransferase: ubiG.

[C5 isoprenoid biosynthesis, non-mevalonate pathway (module M00096, partly present)]
Step 1: D-Glyceraldehyde 3-phosphate + Pyruvate <=> 1-Deoxy-D-xylulose 5-phosphate. Pyruvate + D-Glyceraldehyde 3-phosphate <=> 1-Deoxy-D-xylulose 5-phosphate + CO2 (R05636, EC 2.2.1.7). Catalysed by 1-deoxy-D-xylulose-5-phosphate synthase: dxs (FTH_1047).
Step 2: 1-Deoxy-D-xylulose 5-phosphate <=> 2-C-Methyl-D-erythritol 4-phosphate. 2-C-Methyl-D-erythritol 4-phosphate + NADP+ <=> 1-Deoxy-D-xylulose 5-phosphate + NADPH + H+ (R05688, EC 1.1.1.267). Catalysed by 1-deoxy-D-xylulose-5-phosphate reductoisomerase: dxr (FTH_0536).
Step 3: 2-C-Methyl-D-erythritol 4-phosphate <=> 4-(Cytidine 5'-diphospho)-2-C-methyl-D-erythritol. 2-C-Methyl-D-erythritol 4-phosphate + CTP <=> 4-(Cytidine 5'-diphospho)-2-C-methyl-D-erythritol + Diphosphate (R05633, EC 2.7.7.60). Catalysed by 2-C-methyl-D-erythritol 4-phosphate cytidylyltransferase: ispD (FTH_1475).
Step 4: 4-(Cytidine 5'-diphospho)-2-C-methyl-D-erythritol <=> 2-Phospho-4-(cytidine 5'-diphospho)-2-C-methyl-D-erythritol. 4-(Cytidine 5'-diphospho)-2-C-methyl-D-erythritol + ATP <=> 2-Phospho-4-(cytidine 5'-diphospho)-2-C-methyl-D-erythritol + ADP (R05634, EC 2.7.1.148). Catalysed by 4-diphosphocytidyl-2-C-methyl-D-erythritol kinase: ispE (FTH_0144).
Step 5: 2-Phospho-4-(cytidine 5'-diphospho)-2-C-methyl-D-erythritol <=> 2-C-Methyl-D-erythritol 2,4-cyclodiphosphate. 2-Phospho-4-(cytidine 5'-diphospho)-2-C-methyl-D-erythritol <=> 2-C-Methyl-D-erythritol 2,4-cyclodiphosphate + CMP (R05637, EC 4.6.1.12). Catalysed by 2-C-methyl-D-erythritol 2,4-cyclodiphosphate synthase: ispF (FTH_0823).
Step 6: 2-C-Methyl-D-erythritol 2,4-cyclodiphosphate <=> 1-Hydroxy-2-methyl-2-butenyl 4-diphosphate. 2-C-Methyl-D-erythritol 2,4-cyclodiphosphate + 2 Reduced ferredoxin <=> 1-Hydroxy-2-methyl-2-butenyl 4-diphosphate + H2O + 2 Oxidized ferredoxin (R08689, EC 1.17.7.1). Catalysed by (E)-4-hydroxy-3-methylbut-2-enyl-diphosphate synthase: ispG (FTH_0861). Alternatively: 1-Hydroxy-2-methyl-2-butenyl 4-diphosphate + H2O + Oxidized flavodoxin <=> 2-C-Methyl-D-erythritol 2,4-cyclodiphosphate + Reduced flavodoxin (R10859, EC 1.17.7.3). Catalysed by (E)-4-hydroxy-3-methylbut-2-enyl-diphosphate synthase: ispG.
Step 7: 1-Hydroxy-2-methyl-2-butenyl 4-diphosphate <=> Isopentenyl diphosphate. 1-Hydroxy-2-methyl-2-butenyl 4-diphosphate + 2 Reduced ferredoxin + 2 H+ <=> Isopentenyl diphosphate + 2 Oxidized ferredoxin + H2O (R05884, EC 1.17.7.4). Catalysed by 4-hydroxy-3-methylbut-2-en-1-yl diphosphate reductase: FTH_0325.
Step 8: Isopentenyl diphosphate <=> Dimethylallyl diphosphate. Reaction R01123. No gene is listed for this step.

[De novo pyrimidine biosynthesis, glutamine (+ PRPP) => UMP (module M00051, partly present)]
Step 1: L-Glutamine <=> Carbamoyl phosphate. 2 ATP + L-Glutamine + HCO3- + H2O <=> 2 ADP + Orthophosphate + L-Glutamate + Carbamoyl phosphate (R00575, EC 6.3.5.5). Catalysed by carbamoyl-phosphate synthase large subunit: carB (FTH_0028); carbamoyl-phosphate synthase small subunit: carA (FTH_0029).
Step 2: Carbamoyl phosphate <=> N-Carbamoyl-L-aspartate. Carbamoyl phosphate + L-Aspartate <=> Orthophosphate + N-Carbamoyl-L-aspartate (R01397, EC 2.1.3.2). Catalysed by aspartate carbamoyltransferase catalytic subunit: pyrB (FTH_0027).
Step 3: N-Carbamoyl-L-aspartate <=> (S)-Dihydroorotate. (S)-Dihydroorotate + H2O <=> N-Carbamoyl-L-aspartate (R01993, EC 3.5.2.3). Catalysed by dihydroorotase: pyrC (FTH_0032).
Step 4: (S)-Dihydroorotate <=> Orotate. (S)-Dihydroorotate + Quinone <=> Orotate + Hydroquinone (R01868, EC 1.3.5.2). Catalysed by dihydroorotate dehydrogenase: pyrD (FTH_0046).
Step 5: Orotate + 5-Phospho-alpha-D-ribose 1-diphosphate <=> Orotidine 5'-phosphate. Orotidine 5'-phosphate + Diphosphate <=> Orotate + 5-Phospho-alpha-D-ribose 1-diphosphate (R01870, EC 2.4.2.10). Catalysed by orotate phosphoribosyltransferase: pyrE (FTH_0504).
Step 6: Orotidine 5'-phosphate <=> UMP. Orotidine 5'-phosphate <=> UMP + CO2 (R00965, EC 4.1.1.23). Catalysed by orotidine-5'-phosphate decarboxylase: pyrF (FTH_0045).

[NAD biosynthesis, aspartate => quinolinate => NAD (module M00115, partly present)]
Step 1: L-Aspartate <=> Iminoaspartate. L-Aspartate + Oxygen <=> Iminoaspartate + Hydrogen peroxide (R00481, EC 1.4.3.16). Catalysed by L-aspartate oxidase: nadB (FTH_1350).
Step 2: Iminoaspartate <=> Quinolinate. Quinolinate + 2 H2O + Orthophosphate <=> Iminoaspartate + Glycerone phosphate (R04292, EC 2.5.1.72). Catalysed by quinolinate synthase: nadA (FTH_1352).
Step 3: Quinolinate <=> Nicotinate D-ribonucleotide. Nicotinate D-ribonucleotide + Diphosphate + CO2 <=> Quinolinate + 5-Phospho-alpha-D-ribose 1-diphosphate (R03348, EC 2.4.2.19). Catalysed by nicotinate-nucleotide pyrophosphorylase (carboxylating): nadC (FTH_1351).
Step 4: Nicotinate D-ribonucleotide <=> Deamino-NAD+. ATP + Nicotinate D-ribonucleotide <=> Diphosphate + Deamino-NAD+ (R03005, EC 2.7.7.1). Catalysed by bifunctional NMN adenylyltransferase/nudix hydrolase: FTH_0449.
Step 5: Deamino-NAD+ <=> NAD+. ATP + Deamino-NAD+ + Ammonia <=> AMP + Diphosphate + NAD+ (R00189, EC 6.3.1.5). Catalysed by NAD+ synthase: nadE (FTH_0687).

[Pantothenate biosynthesis, valine/L-aspartate => pantothenate (module M00119, partly present)]
Step 1: L-Valine <=> 3-Methyl-2-oxobutanoic acid. Reaction R01214 (ilvE), as in step 5 of module M00019.
Step 2: 3-Methyl-2-oxobutanoic acid <=> 2-Dehydropantoate. 5,10-Methylenetetrahydrofolate + 3-Methyl-2-oxobutanoic acid + H2O <=> Tetrahydrofolate + 2-Dehydropantoate (R01226, EC 2.1.2.11). Catalysed by 3-methyl-2-oxobutanoate hydroxymethyltransferase: panB (FTH_0677).
Step 3: 2-Dehydropantoate <=> (R)-Pantoate. (R)-Pantoate + NADP+ <=> 2-Dehydropantoate + NADPH + H+ (R02472, EC 1.1.1.169). Catalysed by 2-dehydropantoate 2-reductase: FTH_0678.
Step 4: New starting compound: L-Aspartate <=> beta-Alanine. L-Aspartate <=> beta-Alanine + CO2 (R00489, EC 4.1.1.11). Catalysed by aspartate 1-decarboxylase: panD (FTH_0675).
Step 5: (R)-Pantoate + beta-Alanine <=> Pantothenate. ATP + (R)-Pantoate + beta-Alanine <=> AMP + Diphosphate + Pantothenate (R02473, EC 6.3.2.1). Catalysed by pantoate--beta-alanine ligase: panC (FTH_0676).

[Phenylalanine biosynthesis, chorismate => phenylpyruvate => phenylalanine (module M00024, partly present)]
Step 1: Chorismate <=> Prephenate (R01715, EC 5.4.99.5). Catalysed by chorismate mutase: FTH_0326.
Step 2: Prephenate <=> Phenylpyruvate. Prephenate <=> Phenylpyruvate + H2O + CO2 (R01373, EC 4.2.1.51, 4.2.1.91). Catalysed by cyclohexadienyl dehydratase: FTH_0181; prephenate dehydratase: pheA (FTH_1301).
Step 3: Phenylpyruvate <=> L-Phenylalanine. L-Phenylalanine + 2-Oxoglutarate <=> Phenylpyruvate + L-Glutamate (R00694, EC 2.6.1.1). Catalysed by aspartate aminotransferase: FTH_0378, aat (FTH_0783).

[Tyrosine biosynthesis, chorismate => HPP => tyrosine (module M00025, partly present)]
Step 1: Chorismate <=> Prephenate. Reaction R01715 (FTH_0326), as in step 1 of module M00024.
Step 2: Prephenate <=> 3-(4-Hydroxyphenyl)pyruvate. Prephenate + NAD+ <=> 3-(4-Hydroxyphenyl)pyruvate + CO2 + NADH + H+ (R01728, EC 1.3.1.12). Catalysed by prephenate dehydrogenase: tyrA (FTH_0048).
Step 3: 3-(4-Hydroxyphenyl)pyruvate <=> L-Tyrosine. L-Tyrosine + 2-Oxoglutarate <=> 3-(4-Hydroxyphenyl)pyruvate + L-Glutamate (R00734, EC 2.6.1.1). Catalysed by aspartate aminotransferase: FTH_0378, aat.

[C1-unit interconversion, prokaryotes (module M00140, partly present)]
Step 1: Tetrahydrofolate <=> 5,10-Methylenetetrahydrofolate. 5,10-Methylenetetrahydrofolate + Glycine + H2O <=> Tetrahydrofolate + L-Serine (R00945, EC 2.1.2.1). Catalysed by glycine hydroxymethyltransferase: glyA (FTH_0705).
Step 2: 5,10-Methylenetetrahydrofolate <=> 5,10-Methenyltetrahydrofolate. 5,10-Methylenetetrahydrofolate + NADP+ <=> 5,10-Methenyltetrahydrofolate + NADPH (R01220, EC 1.5.1.5). Catalysed by methylenetetrahydrofolate dehydrogenase (NADP+) / methenyltetrahydrofolate cyclohydrolase: FTH_0386.
Step 3: 5,10-Methenyltetrahydrofolate <=> 10-Formyltetrahydrofolate. 5,10-Methenyltetrahydrofolate + H2O <=> 10-Formyltetrahydrofolate + H+ (R01655, EC 3.5.4.9). Catalysed by methylenetetrahydrofolate dehydrogenase (NADP+) / methenyltetrahydrofolate cyclohydrolase: FTH_0386.
Step 4: 10-Formyltetrahydrofolate <=> Tetrahydrofolate. Reaction R00943. No gene is listed for this step.

[Serine biosynthesis, glycerate-3P => serine (module M00020, partly present)]
Step 1: 3-Phospho-D-glycerate <=> 3-Phosphonooxypyruvate. 3-Phospho-D-glycerate + NAD+ <=> 3-Phosphonooxypyruvate + NADH + H+ (R01513, EC 1.1.1.95). Catalysed by D-3-phosphoglycerate dehydrogenase / 2-oxoglutarate reductase: serA (FTH_0716).
Step 2: 3-Phosphonooxypyruvate <=> O-Phospho-L-serine. O-Phospho-L-serine + 2-Oxoglutarate <=> 3-Phosphonooxypyruvate + L-Glutamate (R04173, EC 2.6.1.52). Catalysed by phosphoserine aminotransferase: serC (FTH_0993).
Step 3: O-Phospho-L-serine <=> L-Serine. Reaction R00582. No gene is listed for this step.

[C10-C20 isoprenoid biosynthesis, bacteria (module M00364, partly present)]
Step 1: Dimethylallyl diphosphate + Isopentenyl diphosphate <=> Geranyl diphosphate. Dimethylallyl diphosphate + Isopentenyl diphosphate <=> Diphosphate + Geranyl diphosphate (R01658, EC 2.5.1.1). Catalysed by farnesyl diphosphate synthase: ispA (FTH_0548).
Step 2: Geranyl diphosphate + Isopentenyl diphosphate <=> trans,trans-Farnesyl diphosphate. Geranyl diphosphate + Isopentenyl diphosphate <=> Diphosphate + trans,trans-Farnesyl diphosphate (R02003, EC 2.5.1.10). Catalysed by farnesyl diphosphate synthase: ispA.
Step 3: trans,trans-Farnesyl diphosphate + Isopentenyl diphosphate <=> Geranylgeranyl diphosphate. Reaction R02061. No gene is listed for this step.

[Polyamine biosynthesis, arginine => agmatine => putrescine => spermidine (module M00133, partly present)]
Step 1: L-Arginine <=> Agmatine. Reaction R00566. No gene is listed for this step.
Step 2: Agmatine <=> Putrescine. Reaction R01157. No gene is listed for this step.
Step 3: New starting compound: S-Adenosyl-L-methionine <=> S-Adenosylmethioninamine. S-Adenosyl-L-methionine + H+ <=> S-Adenosylmethioninamine + CO2 (R00178, EC 4.1.1.50). Catalysed by S-adenosylmethionine decarboxylase: speH (FTH_0497).
Step 4: S-Adenosylmethioninamine + Putrescine <=> Spermidine. S-Adenosylmethioninamine + Putrescine <=> 5'-Methylthioadenosine + Spermidine (R01920, EC 2.5.1.16). Catalysed by spermidine synthase: speE (FTH_0498).

[Triacylglycerol biosynthesis (module M00089, partly present)]
Step 1: sn-Glycerol 3-phosphate <=> 1-Acyl-sn-glycerol 3-phosphate. Reaction R00851. No gene is listed for this step.
Step 2: 1-Acyl-sn-glycerol 3-phosphate <=> Phosphatidate. Phosphatidate + CoA <=> 1-Acyl-sn-glycerol 3-phosphate + Acyl-CoA (R02241, EC 2.3.1.51). Catalysed by 1-acyl-sn-glycerol-3-phosphate acyltransferase: FTH_0082, FTH_0083.
Step 3: Phosphatidate <=> 1,2-Diacyl-sn-glycerol. Phosphatidate + H2O <=> 1,2-Diacyl-sn-glycerol + Orthophosphate (R02239, EC 3.1.3.4). Catalysed by phospholipid phosphatase: FTH_1667.
Step 4: 1,2-Diacyl-sn-glycerol <=> Triacylglycerol. Reaction R02251. No gene is listed for this step.

[Further reactions]
3-Oxo-OPC8-CoA <=> OPC6-CoA. OPC6-CoA + Acetyl-CoA <=> CoA + 3-Oxo-OPC8-CoA (R07891, EC 2.3.1.16). Catalysed by acetyl-CoA acyltransferase: fadA.
3-Oxo-OPC6-CoA <=> OPC4-CoA. OPC4-CoA + Acetyl-CoA <=> CoA + 3-Oxo-OPC6-CoA (R07895, EC 2.3.1.16). Catalysed by acetyl-CoA acyltransferase: fadA.
3-Oxo-OPC4-CoA <=> (+)-7-Isojasmonic acid CoA. (+)-7-Isojasmonic acid CoA + Acetyl-CoA <=> CoA + 3-Oxo-OPC4-CoA (R07899, EC 2.3.1.16). Catalysed by acetyl-CoA acyltransferase: fadA.
Pyruvate <=> Phosphoenolpyruvate. ATP + Pyruvate + Orthophosphate <=> AMP + Phosphoenolpyruvate + Diphosphate (R00206, EC 2.7.9.1). Catalysed by pyruvate, orthophosphate dikinase: ppdK (FTH_0123).
2-Oxoglutarate <=> L-Glutamate. L-Glutamate + NADP+ + H2O <=> 2-Oxoglutarate + Ammonia + NADPH + H+ (R00248, EC 1.4.1.4). Catalysed by glutamate dehydrogenase (NADP+): FTH_0268.
D-Erythrose 4-phosphate + Glycerone phosphate <=> Sedoheptulose 1,7-bisphosphate. Sedoheptulose 1,7-bisphosphate <=> Glycerone phosphate + D-Erythrose 4-phosphate (R01829, EC 4.1.2.13). Catalysed by fructose-bisphosphate aldolase, class II: fba.
L-Methionine <=> S-Adenosyl-L-methionine. Orthophosphate + Diphosphate + S-Adenosyl-L-methionine <=> ATP + L-Methionine + H2O (R00177, EC 2.5.1.6). Catalysed by S-adenosylmethionine synthetase: metK (FTH_1678).
5'-Methylthioadenosine <=> 5-Methylthio-D-ribose. 5'-Methylthioadenosine + H2O <=> Adenine + 5-Methylthio-D-ribose (R01401, EC 3.2.2.9). Catalysed by adenosylhomocysteine/aminodeoxyfutalosine nucleosidase: FTH_0460.
5'-Methylthioadenosine <=> S-Methyl-5-thio-D-ribose 1-phosphate. 5'-Methylthioadenosine + Orthophosphate <=> Adenine + S-Methyl-5-thio-D-ribose 1-phosphate (R01402, EC 2.4.2.28). Catalysed by purine-nucleoside/S-methyl-5'-thioadenosine phosphorylase / adenosine deaminase: FTH_0862.
alpha-D-Glucose 6-phosphate <=> beta-D-Glucose 6-phosphate (R02739, EC 5.3.1.9). Catalysed by glucose-6-phosphate isomerase: pgi.
2-Phosphoglycolate <=> Glycolate. 2-Phosphoglycolate + H2O <=> Glycolate + Orthophosphate (R01334, EC 3.1.3.18). Catalysed by phosphoglycolate phosphatase: gph (FTH_1517).
Uridine <=> alpha-D-Ribose 1-phosphate. Uridine + Orthophosphate <=> Uracil + alpha-D-Ribose 1-phosphate (R01876, EC 2.4.2.3). Catalysed by uridine phosphorylase: udp (FTH_1441).
Guanosine <=> alpha-D-Ribose 1-phosphate. Guanosine + Orthophosphate <=> Guanine + alpha-D-Ribose 1-phosphate (R02147, EC 2.4.2.1). Catalysed by purine-nucleoside phosphorylase: deoD (FTH_1421); purine-nucleoside/S-methyl-5'-thioadenosine phosphorylase / adenosine deaminase: FTH_0862.
